One subsystem of rk_A_aegypti (natJimenez/eukaryo_methods), a genome-scale metabolic model of an organism or community that the file does not name: 8 reactions and 15 genes.
The model file names no subsystems; reactions are grouped by the subsystem or pathway that their identifiers have in BiGG, VMH, KEGG or MetaCyc, so a group may be only a fragment of its pathway.

reaction | equation | compartment | EC | gene rule | PMID
MNXR109940 | 1-Phosphatidyl-D-myo-inositol + UDP-N-acetyl-D-glucosamine <=> G00143 + UDP (G10619) | system | 2.4.1.198 | XP_001650931.2 or XP_001655646.2 | -
MNXR109941 | H2O + G00143 <=> Acetate + G00144 | system | 3.5.1.89 | XP_001648502.2 or XP_021706244.1 | -
MNXR109942 | Palmitoyl-CoA + G00144 <=> CoA + G00145 | system | 2.3.-.- | XP_001657815.1 or XP_021706404.1 or XP_021694347.1 | -
MNXR109943 | G00145 + Dolichyl phosphate D-mannose (G10617) <=> G00146 + Dolichyl phosphate (G10622) | system | 2.4.1.- | XP_001653482.2 or XP_001658312.1 | -
MNXR109946 | G00148 + Dolichyl phosphate D-mannose (G10617) <=> G00149 + Dolichyl phosphate (G10622) | system | 2.4.1.- | XP_001647883.2 | -
MNXR110833 | G00149 + Dolichyl phosphate D-mannose (G10617) => G00140 + Dolichyl phosphate (G10622) | system | 2.4.1.- | XP_001651650.2 | -
MNXR111686 | Phosphatidylethanolamine + G00149 <=> 1,2-Diacyl-sn-glycerol + G13044 | system | - | XP_021697011.1 | -
MNXR109948 | Phosphatidylethanolamine + G00141 <=> 1,2-Diacyl-sn-glycerol + G00151 | system | 2.7.-.- | XP_021699397.1 or XP_001660623.2 or XP_021699395.1 | -

Genes: XP_001650931.2, XP_001655646.2, XP_001648502.2, XP_021706244.1, XP_001657815.1, XP_021706404.1, XP_021694347.1, XP_001653482.2, XP_001658312.1, XP_001647883.2, XP_021699397.1, XP_001660623.2, XP_021699395.1, XP_001651650.2, XP_021697011.1

Subsystem: Glycosylphosphatidylinositol (GPI)-anchor biosynthesis